One subsystem of AGORA2 Streptococcus agalactiae str Gottschalk 31825, a genome-scale metabolic model of Streptococcus agalactiae str Gottschalk 31825, version 2.01: 24 reactions and 30 genes.

1. homoserine O-trans-acetylase, EC 2.3.1.31
   Acetyl-CoA + L-homoserine <-> O-Acetyl-L-homoserine + Coenzyme A  (cytosol)

2. O-Acetyl-L-homoserine acetate-lyase, EC 2.5.1.49
   O-Acetyl-L-homoserine + Reduced thioredoxin + thiosulfate(2-) <-> Acetate + proton + L-homocysteine + Sulfite + Oxidized thioredoxin  (cytosol)

3. cysteine synthase (Thiosulfate), EC 2.5.1.47
   O-Acetyl-L-serine + Reduced thioredoxin + thiosulfate(2-) <-> Acetate + L-cysteine + proton + Sulfite + Oxidized thioredoxin  (cytosol)
   Genes: SAG0213_RS119575

4. Cysteine Desulfhydrase, EC 4.4.1.1
   L-cysteine + Water -> Hydrogen sulfide + Ammonium + Pyruvate  (cytosol)
   Genes: WP_000568323.1 or SAG0213_RS120115

5. cysteine synthase, EC 2.5.1.47
   O-Acetyl-L-serine + Hydrogen sulfide -> Acetate + L-cysteine + proton  (cytosol)
   Genes: 1105240.3.200_5.peg

6. 3-sulfolactate bisulfite-lyase
   3-Sulfolactate <-> proton + Pyruvate + Sulfite  (cytosol)
   Genes: gloA [WP_001116199.1] or SAG0213_RS118085

7. 3-Mercaptopyruvate:Cyanide Sulfurtransferase, EC 2.8.1.2
   3-mercaptopyruvate + Sulfite -> Pyruvate + thiosulfate(2-)  (cytosol)
   Genes: SAG0213_RS114285 or WP_000009965.1

8. L-methionine-S-oxide reductase, reversible, EC 1.8.4.13, 1.8.4.14
   L-Methionine Sulfoxide + Reduced thioredoxin <-> Water + L-methionine + Oxidized thioredoxin  (cytosol)
   Genes: SAG0213_RS117965

9. Methionine Adenosyltransferase, EC 2.5.1.6
   ATP + Water + L-methionine -> S-Adenosyl-L-methionine + hydrogenphosphate + Diphosphate  (cytosol)
   Genes: SAG0213_RS112985

10. Methyltransferase, EC 2.1.1.-
   5 Methyltetrahydropteroyltri L glutamate + S-Adenosyl-L-homocysteine + proton <-> S-Adenosyl-L-methionine + Tetrahydropteroyltri L glutamate  (cytosol)
   Genes: WP_000241563.1 or SAG0213_RS114880

11. S-adenosyl-L-methionine:S-adenosyl-L-methionine 3-amino-3-carboxypropyltransferase
   3 S-Adenosyl-L-methionine <-> 3 5-Methylthioadenosine + 4 proton + Nicotianamine  (cytosol)
   Genes: SAG0213_RS119575

12. homocysteine S-methyltransferase, EC 2.1.1.10
   S-Adenosyl-L-methionine + L-homocysteine -> S-Adenosyl-L-homocysteine + proton + L-methionine  (cytosol)
   Genes: 1105240.3.288.peg

13. Adenosylhomocysteinase, EC 3.3.1.1
   S-Adenosyl-L-homocysteine + Water <-> Adenosine + L-homocysteine  (cytosol)
   Genes: WP_000128167.1 or SAG0213_RS117305 or WP_000158743.1

14. Cystathionine Beta-Synthase, EC 4.2.1.22
   L-homocysteine + L-serine -> L-cystathionine + Water  (cytosol)
   Genes: 1105240.3.200_5.peg

15. cystathionine b-lyase, EC 4.4.1.8
   L-cystathionine + Water -> L-homocysteine + Ammonium + Pyruvate  (cytosol)
   Genes: 1105240.3.93_18.peg

16. Homocysteine Methyltransferase, EC 2.1.1.10
   L-homocysteine + S-Methyl-L-methionine -> proton + 2 L-methionine  (cytosol)
   Genes: SAG0213_RS119140 or WP_000532330.1

17. 5-MethyltetrahydrofolateL-homocysteine S-methyltransferase, EC 2.1.1.13
   5-Methyltetrahydrofolate + L-homocysteine <-> proton + L-methionine + 5,6,7,8-Tetrahydrofolate  (cytosol)

18. 5 methyltetrahydropteroyltriglutamate homocysteine S methyltransferase, EC 2.1.1.14
   5 Methyltetrahydropteroyltri L glutamate + L-homocysteine -> L-methionine + Tetrahydropteroyltri L glutamate  (cytosol)
   Genes: 1105240.3.1159_18.peg

19. S-adenosylhomocysteine nucleosidase reversible, EC 3.2.2.9
   S-Adenosyl-L-homocysteine + Water <-> Adenine + S-Ribosyl-L-homocysteine  (cytosol)
   Genes: SAG0213_RS117860 and SAG0213_RS117860

20. S-ribosylhomocysteine cleavage enzyme, EC 4.4.1.21
   S-Ribosyl-L-homocysteine -> 4,5-dihydroxy-2,3-pentanedione + L-homocysteine  (cytosol)
   Genes: SAG0213_RS119710 or WP_000159885.1

21. 3-Mercaptolactate:NAD+ Oxidoreductase, EC 1.1.1.27
   3-Mercaptolactate + Nicotinamide adenine dinucleotide <-> proton + 3-mercaptopyruvate + Nicotinamide adenine dinucleotide - reduced  (cytosol)
   Genes: SAG0213_RS115630 or WP_000197052.1 or SAG0213_RS112510 or QOR44_RS04470 [WP_000127487.1]

22. 3-Mercaptopyruvate Sulfurtransferase, EC 2.8.1.2
   hydrogen cyanide + 3-mercaptopyruvate -> proton + Pyruvate + thiocyanate  (cytosol)
   Genes: SAG0213_RS114285 or WP_000009965.1

23. Serine acetyltransferase (EC 2.3.1.30)
   Acetyl-CoA + L-serine -> O-Acetyl-L-serine + Coenzyme A  (cytosol)
   Genes: 1105240.3.2002_1.peg

24. L-Serine Ammonia-Lyase Ec:4.3.1.17
   L-serine -> Ammonium + Pyruvate  (cytosol)
   Genes: SAG0213_RS111545 and SAG0213_RS111540

Subsystem: Methionine and cysteine metabolism